KBase model GCF_000218545.1: Cysteine and methionine metabolism
Organism: Cellulomonas gilvus ATCC 13127
17 reactions and 12 genes.
The model file names no subsystems; reactions are grouped by the subsystem or pathway that their identifiers have in BiGG, VMH, KEGG or MetaCyc, so a group may be only a fragment of its pathway.

reaction | equation | compartment | EC | gene rule | PMID
acetyl-CoA:L-serine O-acetyltransferase | Acetyl-CoA + L-Serine -> CoA + O-Acetyl-L-serine | cytosol | 2.3.1.30 | CELGI_RS11035 | -
O3-acetyl-L-serine:hydrogen-sulfide 2-amino-2-carboxyethyltransferase | H2S + O-Acetyl-L-serine -> Acetate + L-Cysteine | cytosol | 2.5.1.47, 2.5.1.65 | CELGI_RS11030 | -
O-Acetyl-L-homoserine succinate-lyase (adding cysteine) | L-Cysteine + O-Acetyl-L-homoserine <-> Acetate + H+ + Cystathionine | cytosol | 2.5.1.48 | CELGI_RS05860 | -
L-Cysteine hydrogen-sulfide-lyase (deaminating; pyruvate-forming) | H2O + L-Cysteine -> NH3 + Pyruvate + H+ + H2S | cytosol | 4.1.99.1, 4.4.1.1, 4.4.1.28 | CELGI_RS06915 | -
O4-succinyl-L-homoserine:hydrogen sulfide S-(3-amino-3-carboxypropyl)transferase | H2S + O-Succinyl-L-homoserine -> Succinate + Homocysteine | cytosol | 2.5.1.-, 2.5.1.48 | CELGI_RS13830 and CELGI_RS01775 | -
5-Methyltetrahydropteroyltri-L-glutamate:L-homocysteine S-methyltransferase | Homocysteine + 5-Methyltetrahydropteroyltri-L-glutamate <-> L-Methionine + Tetrahydropteroyltri-L-glutamate | cytosol | 2.1.1.14 | CELGI_RS00475 | -
ATP:L-methionine S-adenosyltransferase | H2O + ATP + L-Methionine -> Phosphate + PPi + S-Adenosyl-L-methionine + H+ | cytosol | 2.5.1.6 | CELGI_RS08940 | -
S-adenosyl-L-methionine carboxy-lyase [(5-deoxy-5-adenosyl)(3-aminopropyl)methylsulfonium-forming] | S-Adenosyl-L-methionine + H+ -> CO2 + S-Adenosylmethioninamine | cytosol | 4.1.1.50 | - | -
S-Adenosylmethioninamine:putrescine 3-aminopropyltransferase | Putrescine + S-Adenosylmethioninamine -> H+ + 5-Methylthioadenosine + Spermidine | cytosol | 2.5.1.16 | CELGI_RS10135 | -
Methylthioadenosine methylthioribohydrolase | H2O + 5-Methylthioadenosine <-> Adenine + 5-Methylthio-D-ribose | cytosol | 3.2.2.16, 3.2.2.9 | CELGI_RS11420 | -
S-Adenosyl-L-homocysteine homocysteinylribohydrolase | H2O + S-Adenosyl-homocysteine <-> Adenine + S-Ribosylhomocysteine | cytosol | 3.2.2.9 | CELGI_RS11420 | -
L-methionine:oxidized-thioredoxin S-oxidoreductase | H2O + L-Methionine + trdox <-> L-Methionine S-oxide + trdrd | cytosol | 1.8.4.13, 1.8.4.14 | CELGI_RS03360 | -
O-acetyl-L-homoserine acetate-lyase (L-homocysteine forming) | H2S2O3 + O-Acetyl-L-homoserine + trdrd -> Acetate + H+ + Sulfite + Homocysteine + trdox | cytosol | - | CELGI_RS13830 and CELGI_RS01775 | -
5-Methyltetrahydrofolate:L-homocysteine S-methyltransferase | Homocysteine + 5-Methyltetrahydrofolate -> L-Methionine + Tetrahydrofolate | cytosol | 2.1.1.13 | - | -
O-acetyl-L-homoserine:hydrogen sulfide S-(3-amino-3-carboxypropyl)transferase | H2S + O-Acetyl-L-homoserine -> Acetate + Homocysteine | cytosol | 2.5.1.49, 4.2.99.10 | CELGI_RS13830 and CELGI_RS01775 | -
O-Succinyl-L-homoserine succinate-lyase (deaminating; 2-oxobutanoate-forming) | H2O + O-Succinyl-L-homoserine -> NH3 + Succinate + H+ + 2-Oxobutyrate | cytosol | 2.5.1.48, 4.3.1.- | CELGI_RS05860 | -
Acetyl-CoA:L-homoserine O-acetyltransferase | Acetyl-CoA + L-Homoserine -> CoA + O-Acetyl-L-homoserine | cytosol | 2.3.1.31 | CELGI_RS01770 | -

Genes: CELGI_RS11035, CELGI_RS11420, CELGI_RS11030, CELGI_RS13830, CELGI_RS01775, CELGI_RS00475, CELGI_RS06915, CELGI_RS08940, CELGI_RS05860, CELGI_RS03360, CELGI_RS01770, CELGI_RS10135